One subsystem of AGORA2 Escherichia coli B093, a genome-scale metabolic model of Escherichia coli B093, version 2.01: 30 reactions and 59 genes.

1. 2-dehydro-3-deoxy-D-pentonate aldolase
   2-Dehydro-3-deoxy-L-pentonate <-> glycolaldehyde + Pyruvate  (cytosol)
   Genes: WP_001116471.1 or WP_001198713.1

2. 2-Dehydro-3-deoxy-D-fuconate glycolaldehyde
   2-Dehydro-3-deoxy-D-fuconate <-> (R)-lactaldehyde + Pyruvate  (cytosol)
   Genes: WP_001198713.1 or WP_001116471.1

3. lacaldehyde reductase (R-propane-1,2-diol forming), EC 1.1.1.77
   H+ + (R)-lactaldehyde + NADH <-> (R)-propane-1,2-diol + NAD+  (cytosol)
   Genes: ESNG_RS19595 or WP_000013594.1

4. arabinose-5-phosphate isomerase, EC 5.3.1.13
   D-ribulose 5-phosphate(2-) <-> D-Arabinose 5-phosphate  (cytosol)
   Genes: (ESNG_RS23480 or ESNG_RS22190 or ESNG_RS19500) or ESNG_RS19355

5. ATP:D-arabinose 5-phosphotransferase
   D-Arabinose + ATP <-> ADP + D-Arabinose 5-phosphate + H+  (cytosol)
   Genes: ESNG_RS00110 or ESNG_RS00095 or ESNG_RS05570

6. altronate hydrolase, EC 4.2.1.7
   D-Altronate -> 2-Dehydro-3-deoxy-D-gluconate + H2O  (cytosol)
   Genes: WP_001199369.1 or ESNG_RS22970

7. 2-dehydro-3-deoxygluconokinase, EC 2.7.1.178, 2.7.1.45
   2-Dehydro-3-deoxy-D-gluconate + ATP -> 2-Dehydro-3-deoxy-D-gluconate 6-phosphate + ADP + H+  (cytosol)
   Genes: ESNG_RS12935

8. 2-deoxy-D-gluconate 3-dehydrogenase
   2-Dehydro-3-deoxy-D-gluconate + NAD+ <-> 2,5-Diketo-3-deoxy-D-gluconate + H+ + NADH  (cytosol)
   Genes: ESNG_RS19360 or WP_000603518.1

9. L-arabinose isomerase, EC 5.3.1.4
   L-arabinose <-> L-Ribulose  (cytosol)
   Genes: (WP_000151734.1 or ESNG_RS04330) or (ESNG_RS11390 or WP_001170653.1 or ESNG_RS04635 or ESNG_RS11480)

10. 2-deoxy-D-gluconate 3-dehydrogenase
   2-Deoxy-D-gluconate + NAD+ <-> 3-Dehydro-2-deoxy-D-gluconate + H+ + NADH  (cytosol)
   Genes: WP_000603518.1 or ESNG_RS19360

11. D ribose aldose ketose isomerase
   D-ribose <-> D-ribulose  (cytosol)
   Genes: ESNG_RS08440

12. L-Galactono-1,4-lactone:oxygen 3-oxidoreductase
   L-Galactono-1,4-lactone + O2 <-> L-ascorbate + Hydrogen peroxide + H+  (cytosol)
   Genes: WP_000853963.1

13. D-Gluconate:NAD+ 5-oxidoreductase
   D-gluconate + NAD+ <-> 5-Dehydro-D-gluconate + H+ + NADH  (cytosol)
   Genes: WP_000998703.1

14. D-Galactono-1,4-lactone hydroxyacylhydrolase
   gamma-D-Galactonolactone + H2O <-> D-Galactonate + H+  (cytosol)
   Genes: WP_000635549.1

15. ATP:D-galacturonate 1-phosphotransferase
   ATP + D-Galacturonate <-> ADP + D-Galacturonate 1-phosphate  (cytosol)
   Genes: WP_001295424.1

16. glucuronate isomerase (D-glucuronate), EC 5.3.1.12
   D-glucuronate <-> D-Fructuronate  (cytosol)
   Genes: ESNG_RS22975 or WP_000187442.1

17. Mannonate oxidoreductase, EC 1.1.1.57
   D-Mannonate + NAD+ <-> D-Fructuronate + H+ + NADH  (cytosol)
   Genes: (ESNG_RS18105 or WP_000527788.1 or WP_001361616.1 or ESNG_RS04815 or ESNG_RS22580) or (WP_001361225.1 or WP_000208194.1)

18. glucuronate isomerase (D-galacturonate), EC 5.3.1.12
   D-Galacturonate <-> D-Tagaturonate  (cytosol)
   Genes: ESNG_RS22975 or WP_000187442.1

19. tagaturonate reductase, EC 1.1.1.58
   D-Altronate + NAD+ <-> H+ + NADH + D-Tagaturonate  (cytosol)
   Genes: ESNG_RS03495 or WP_000854627.1

20. 3-keto-L-gulonate 6-phosphate decarboxylase, EC 4.1.1.85
   3-keto-L-gulonate-6-phosphate + H+ -> CO2 + L-Xylulose 5-phosphate  (cytosol)
   Genes: ESNG_RS17575

21. L-ribulose-5-phosphate 3-epimerase, EC 5.1.3.22, 5.-.-.-
   L-Ribulose 5-phosphate <-> L-Xylulose 5-phosphate  (cytosol)
   Genes: 550674.3.3165_38.peg

22. D-mannonate hydrolyase, EC 4.2.1.8
   D-Mannonate -> 2-Dehydro-3-deoxy-D-gluconate + H2O  (cytosol)
   Genes: ESNG_RS18100 or WP_000438582.1

23. ATP:D-ribulose-5-phosphate 1-phosphotransferase, EC 2.7.1.19
   ATP + D-ribulose 5-phosphate(2-) <-> ADP + H+ + D-Ribulose 1,5-bisphosphate  (cytosol)
   Genes: WP_001274680.1 or ESNG_RS18455

24. L-ribulose-phosphate 4-epimerase, EC 5.1.3.4
   L-Ribulose 5-phosphate <-> D-xylulose 5-phosphate(2-)  (cytosol)
   Genes: ESNG_RS18810 or WP_000888698.1 or WP_001170799.1 or WP_000893161.1

25. Rhamnulokinase, EC 2.7.1.5
   ATP + L-xylulose <-> ADP + H+ + L-Xylulose 1-phosphate  (cytosol)
   Genes: ESNG_RS07525 or WP_000144063.1

26. UDP-glucose 4,6-hydro-lyase (UDP-4-dehydro-6-deoxy-D-glucose-forming)
   UDPglucose <-> H2O + UDP-4-dehydro-6-deoxy-D-glucose  (cytosol)
   Genes: ESNG_RS18100 or WP_000438582.1

27. UDPglucoseNAD+ oxidoreductase, EC 1.1.1.22
   H2O + 2 NAD+ + UDPglucose <-> 3 H+ + 2 NADH + UDP-D-glucuronate  (cytosol)
   Genes: ESNG_RS22225 or ESNG_RS01305 or WP_000704785.1 or WP_000704860.1

28. xylose isomerase, EC 5.3.1.5
   aldehydo-D-xylose <-> D-xylulose  (cytosol)
   Genes: (ESNG_RS11530 or WP_001149581.1) or (WP_000789981.1 or ESNG_RS15055)

29. 3-Dehydro-L-gulonate:NAD+ 2-oxidoreductase, EC 1.1.1.130
   3-dehydro-L-gulonate + NADP+ <-> (4R,5S)-4,5,6-trihydroxy-2,3-dioxohexanoate + H+ + NADPH  (cytosol)
   Genes: ESNG_RS11580 or ESNG_RS11580

30. 2,3 dioxo-L-gulonate reductase, EC 1.1.1.-
   (4R,5S)-4,5,6-trihydroxy-2,3-dioxohexanoate + H+ + NADH -> 3-dehydro-L-gulonate + NAD+  (cytosol)
   Genes: ESNG_RS11580 or ESNG_RS11580

Genes: WP_001116471.1, WP_001198713.1, ESNG_RS11580, ESNG_RS23480, ESNG_RS22190, ESNG_RS19500, ESNG_RS19355, WP_001199369.1, ESNG_RS22970, ESNG_RS00110, ESNG_RS00095, ESNG_RS05570, WP_000151734.1, ESNG_RS04330, ESNG_RS11390, WP_001170653.1, ESNG_RS04635, ESNG_RS11480, ESNG_RS12935, ESNG_RS19360, WP_000603518.1, ESNG_RS08440, WP_000853963.1, WP_000998703.1, WP_000635549.1, WP_001295424.1, ESNG_RS22975, WP_000187442.1, ESNG_RS17575, ESNG_RS19595, WP_000013594.1, ESNG_RS18105, WP_000527788.1, WP_001361616.1, ESNG_RS04815, ESNG_RS22580, WP_001361225.1, WP_000208194.1, ESNG_RS18100, WP_000438582.1, WP_001274680.1, ESNG_RS18455, 550674.3.3165_38.peg, ESNG_RS18810, WP_000888698.1, WP_001170799.1, WP_000893161.1, ESNG_RS07525, WP_000144063.1, ESNG_RS03495, WP_000854627.1, ESNG_RS22225, ESNG_RS01305, WP_000704785.1, WP_000704860.1, ESNG_RS11530, WP_001149581.1, WP_000789981.1, ESNG_RS15055

Subsystem: Pentose and glucuronate interconversions